One subsystem of AGORA 1.03 Acinetobacter calcoaceticus PHEA-2, a genome-scale metabolic model of Acinetobacter calcoaceticus PHEA-2: 25 reactions and 29 genes.

1. homoserine O-trans-acetylase, EC 2.3.1.31
   Acetyl-CoA + L-homoserine ⇌ O-Acetyl-L-homoserine + CoA  (cytosol)
   Genes: 871585.3.peg.3379

2. O-acetylhomoserine (thiol)-lyase, EC 2.5.1.49
   O-Acetyl-L-homoserine + Hydrogen sulfide → acetate + H+ + L-homocysteine  (cytosol)
   Genes: 871585.3.peg.1038 or 871585.3.peg.2688

3. O-Acetyl-L-homoserine acetate-lyase
   O-Acetyl-L-homoserine + Reduced thioredoxin + thiosulfate(2-) ⇌ acetate + H+ + L-homocysteine + Sulfite + Oxidized thioredoxin  (cytosol)
   Genes: 871585.3.peg.1038 or 871585.3.peg.2688

4. cysteine synthase (Thiosulfate)
   O-Acetyl-L-serine + Reduced thioredoxin + thiosulfate(2-) ⇌ acetate + L-cysteine + H+ + Sulfite + Oxidized thioredoxin  (cytosol)
   Genes: 871585.3.peg.3093 or 871585.3.peg.3477

5. Cysteine Desulfhydrase, EC 4.4.1.1, 4.4.1.28, 4.4.1.8
   L-cysteine + H2O → Hydrogen sulfide + Ammonium + pyruvate  (cytosol)
   Genes: g.3519.peg.1571

6. cysteine synthase, EC 2.5.1.47, 2.5.1.65
   O-Acetyl-L-serine + Hydrogen sulfide → acetate + L-cysteine + H+  (cytosol)
   Genes: 871585.3.peg.3093 or 871585.3.peg.3477

7. O-succinylhomoserine lyase (H2S), irreversible, EC 2.5.1.-, 2.5.1.48
   Hydrogen sulfide + O-Succinyl-L-homoserine → H+ + L-homocysteine + Succinate  (cytosol)
   Genes: g.3519.peg.885 or g.3519.peg.1645

8. Adenosylhomocysteinase
   S-Adenosyl-L-homocysteine + H2O ⇌ Adenosine + L-homocysteine  (cytosol)
   Genes: g.3519.peg.345 or g.3519.peg.1753

9. Cystathionine Beta-Synthase, EC 4.2.1.22
   L-homocysteine + L-serine → L-cystathionine + H2O  (cytosol)

10. Cystathionine G-Lyase, EC 4.4.1.1
   L-cystathionine + H2O → 2-Oxobutanoate + L-cysteine + Ammonium  (cytosol)

11. cystathionine b-lyase, EC 4.4.1.8
   L-cystathionine + H2O → L-homocysteine + Ammonium + pyruvate  (cytosol)
   Genes: 871585.3.peg.2546

12. homocysteine S-methyltransferase, EC 2.1.1, 2.1.1.10
   S-Adenosyl-L-methionine + L-homocysteine → S-Adenosyl-L-homocysteine + H+ + L-methionine  (cytosol)
   Genes: 871585.3.peg.200

13. Methyltransferase
   5 Methyltetrahydropteroyltri L glutamate + S-Adenosyl-L-homocysteine + H+ ⇌ S-Adenosyl-L-methionine + Tetrahydropteroyltri L glutamate  (cytosol)
   Genes: g.3519.peg.2514

14. S-adenosylhomocysteine nucleosidase reversible, EC 3.2.2.9
   S-Adenosyl-L-homocysteine + H2O ⇌ Adenine + S-Ribosyl-L-homocysteine  (cytosol)
   Genes: (g.3519.peg.3523 or g.3519.peg.2628 or g.3519.peg.3242) and (g.3519.peg.3523 or g.3519.peg.2628 or g.3519.peg.3242)

15. S-ribosylhomocysteine cleavage enzyme, EC 4.4.1.21
   S-Ribosyl-L-homocysteine → 4,5-dihydroxy-2,3-pentanedione + L-homocysteine  (cytosol)

16. Homocysteine Methyltransferase, EC 2.1.1.10
   L-homocysteine + S-Methyl-L-methionine → H+ + 2 L-methionine  (cytosol)
   Genes: g.3519.peg.1817

17. Methionine Adenosyltransferase, EC 2.5.1.6
   ATP + H2O + L-methionine → S-Adenosyl-L-methionine + phosphate + Diphosphate  (cytosol)
   Genes: g.3519.peg.3134 or g.3519.peg.3061

18. Methionine Synthase, EC 2.1.1.13
   5-Methyltetrahydrofolate + L-homocysteine → H+ + L-methionine + 5,6,7,8-Tetrahydrofolate  (cytosol)
   Genes: 871585.3.peg.249 or 871585.3.peg.250

19. 5 methyltetrahydropteroyltriglutamate homocysteine S methyltransferase
   5 Methyltetrahydropteroyltri L glutamate + L-homocysteine → L-methionine + Tetrahydropteroyltri L glutamate  (cytosol)
   Genes: 871585.3.peg.3584

20. sulfite reductase (NADPH2), EC 1.8.1.2
   3 H2O + Hydrogen sulfide + 3 NADP+ ⇌ 5 H+ + 3 NADPH + Sulfite  (cytosol)
   Genes: unknown gene and g.3519.peg.1005

21. 3-Mercaptolactate:NAD+ Oxidoreductase
   3-Mercaptolactate + NAD+ ⇌ H+ + 3-mercaptopyruvate + NADH  (cytosol)
   Genes: g.3519.peg.2627

22. 3-Mercaptopyruvate Sulfurtransferase, EC 2.8.1.2
   hydrogen cyanide + 3-mercaptopyruvate → H+ + pyruvate + thiocyanate  (cytosol)
   Genes: g.3519.peg.3362

23. RE3009C
   Phosphoadenosine phosphosulfate + Reduced thioredoxin → 2 H+ + adenosine 3,5-bismonophosphate(4-) + Sulfite + Oxidized thioredoxin  (cytosol)
   Genes: g.3519.peg.1505 and g.3519.peg.1505

24. Serine acetyltransferase (EC 2.3.1.30)
   Acetyl-CoA + L-serine → O-Acetyl-L-serine + CoA  (cytosol)
   Genes: 871585.3.peg.788 or 871585.3.peg.843

25. L-Serine Ammonia-Lyase Ec:4.3.1.17
   L-serine → Ammonium + pyruvate  (cytosol)
   Genes: g.3519.peg.3029 and g.3519.peg.3029

Genes: g.3519.peg.2514, g.3519.peg.345, g.3519.peg.1753, g.3519.peg.3523, g.3519.peg.2628, g.3519.peg.3242, 871585.3.peg.1038, 871585.3.peg.2688, g.3519.peg.1571, 871585.3.peg.3093, 871585.3.peg.3477, 871585.3.peg.2546, 871585.3.peg.200, g.3519.peg.1817, 871585.3.peg.3379, g.3519.peg.2627, g.3519.peg.3362, g.3519.peg.3134, g.3519.peg.3061, 871585.3.peg.249, 871585.3.peg.250, 871585.3.peg.3584, g.3519.peg.1505, 871585.3.peg.788, 871585.3.peg.843, g.3519.peg.885, g.3519.peg.1645, g.3519.peg.1005, g.3519.peg.3029

Subsystem: Methionine and cysteine metabolism